Carbon metabolism - Rhizobium lentis
KEGG pathway rln01200
Organism: Rhizobium lentis (Prokaryotes > Bacteria > Alphaproteobacteria > Rhizobium)
The steps and any description are KEGG's general ones. This genome's genes are matched to them by orthology.
Class: Pathway map

Carbon metabolism is the most basic aspect of life. This map presents an overall view of central carbon metabolism, where the number of carbons is shown for each compound denoted by a circle, excluding a cofactor (CoA, CoM, THF, or THMPT) that is replaced by an asterisk. The map contains carbon utilization pathways of glycolysis (map00010), pentose phosphate pathway (map00030), and citrate cycle (map00020), and six known carbon fixation pathways (map00710 and map00720) as well as some pathways of methane metabolism (map00680). The six carbon fixation pathways are: (1) reductive pentose phosphate cycle (Calvin cycle) in plants and cyanobacteria that perform oxygenic photosynthesis, (2) reductive citrate cycle in photosynthetic green sulfur bacteria and some chemolithoautotrophs, (3) 3-hydroxypropionate bi-cycle in photosynthetic green nonsulfur bacteria, two variants of 4-hydroxybutyrate pathways in Crenarchaeota called (4) hydroxypropionate-hydroxybutyrate cycle and (5) dicarboxylate-hydroxybutyrate cycle, and (6) reductive acetyl-CoA pathway in methanogenic bacteria.

[Pentose phosphate pathway (Pentose phosphate cycle) (module M00004, complete in this genome)]
1) beta-D-Glucose 6-phosphate => D-Glucono-1,5-lactone 6-phosphate. beta-D-Glucose 6-phosphate + NADP+ <=> D-Glucono-1,5-lactone 6-phosphate + NADPH + H+ (R02736, EC 1.1.1.363, 1.1.1.49). Catalysed by glucose-6-phosphate 1-dehydrogenase: zwf (J0663_12320), J0663_14670. Alternatively: beta-D-Glucose 6-phosphate + NAD+ <=> D-Glucono-1,5-lactone 6-phosphate + NADH + H+ (R10907, EC 1.1.1.363). Catalysed by glucose-6-phosphate 1-dehydrogenase: zwf, J0663_14670.
2) D-Glucono-1,5-lactone 6-phosphate => 6-Phospho-D-gluconate. D-Glucono-1,5-lactone 6-phosphate + H2O <=> 6-Phospho-D-gluconate (R02035, EC 3.1.1.31). Catalysed by 6-phosphogluconolactonase: pgl (J0663_12315).
3) 6-Phospho-D-gluconate => D-Ribulose 5-phosphate. 6-Phospho-D-gluconate + NADP+ <=> D-Ribulose 5-phosphate + CO2 + NADPH + H+ (R01528, EC 1.1.1.44). Catalysed by 6-phosphogluconate dehydrogenase: gnd (J0663_05295), gndA (J0663_21935). Alternatively: 6-Phospho-D-gluconate + NAD+ <=> D-Ribulose 5-phosphate + CO2 + NADH + H+ (R10221, EC 1.1.1.343). Catalysed by 6-phosphogluconate dehydrogenase: gnd, gndA.
4) D-Ribulose 5-phosphate <=> D-Xylulose 5-phosphate (R01529, EC 5.1.3.1). Catalysed by ribulose-phosphate 3-epimerase: J0663_20865, J0663_24550.
5) From the product of step 3: D-Ribulose 5-phosphate <=> D-Ribose 5-phosphate. D-Ribose 5-phosphate <=> D-Ribulose 5-phosphate (R01056, EC 5.3.1.6). Catalysed by ribose 5-phosphate isomerase A: rpiA (J0663_21495).
6) D-Ribose 5-phosphate + D-Xylulose 5-phosphate <=> Sedoheptulose 7-phosphate + D-Glyceraldehyde 3-phosphate. Sedoheptulose 7-phosphate + D-Glyceraldehyde 3-phosphate <=> D-Ribose 5-phosphate + D-Xylulose 5-phosphate (R01641, EC 2.2.1.1). Catalysed by transketolase: tkt (J0663_05345), J0663_21575, J0663_21580.
7) Sedoheptulose 7-phosphate + D-Glyceraldehyde 3-phosphate <=> D-Erythrose 4-phosphate + D-Fructose 6-phosphate (R08575, EC 2.2.1.2). Catalysed by transaldolase: tal (J0663_06300).
8) D-Erythrose 4-phosphate + D-Xylulose 5-phosphate <=> D-Fructose 6-phosphate + D-Glyceraldehyde 3-phosphate. D-Fructose 6-phosphate + D-Glyceraldehyde 3-phosphate <=> D-Erythrose 4-phosphate + D-Xylulose 5-phosphate (R01067, EC 2.2.1.1). Catalysed by transketolase: tkt, J0663_21575, J0663_21580.
9) D-Fructose 6-phosphate <=> alpha-D-Glucose 6-phosphate. alpha-D-Glucose 6-phosphate <=> D-Fructose 6-phosphate (R13199, EC 5.3.1.9). Catalysed by glucose-6-phosphate isomerase: pgi (J0663_11130).
10) alpha-D-Glucose 6-phosphate <=> beta-D-Glucose 6-phosphate (R02739, EC 5.3.1.9). Catalysed by glucose-6-phosphate isomerase: pgi.

[Citrate cycle (TCA cycle, Krebs cycle) (module M00009, complete in this genome)]
1) Acetyl-CoA + Oxaloacetate <=> Citrate. Citrate + CoA <=> Acetyl-CoA + H2O + Oxaloacetate (R00351, EC 2.3.3.1). Catalysed by citrate synthase: gltA (J0663_19030), J0663_20360, J0663_20365.
2) Citrate => Isocitrate. Citrate <=> cis-Aconitate + H2O (R01325, EC 4.2.1.3). Catalysed by aconitate hydratase: acnA (J0663_07670). Then: Isocitrate <=> cis-Aconitate + H2O (R01900, EC 4.2.1.3). Catalysed by aconitate hydratase: acnA. Alternatively: Citrate <=> Isocitrate (R01324, EC 4.2.1.3). Catalysed by aconitate hydratase: acnA.
3) Isocitrate => 2-Oxoglutarate. Isocitrate + NADP+ <=> Oxalosuccinate + NADPH + H+ (R01899, EC 1.1.1.42). Catalysed by isocitrate dehydrogenase: J0663_21105. Then: Oxalosuccinate <=> 2-Oxoglutarate + CO2 (R00268, EC 1.1.1.42). Catalysed by isocitrate dehydrogenase: J0663_21105. Alternatively: Isocitrate + NADP+ <=> 2-Oxoglutarate + CO2 + NADPH + H+ (R00267, EC 1.1.1.42). Catalysed by isocitrate dehydrogenase: J0663_21105.
4) 2-Oxoglutarate + Enzyme N6-(lipoyl)lysine => [Dihydrolipoyllysine-residue succinyltransferase] S-succinyldihydrolipoyllysine. 2-Oxoglutarate + Thiamin diphosphate <=> 3-Carboxy-1-hydroxypropyl-ThPP + CO2 (R00621, EC 1.2.4.2). Catalysed by 2-oxoglutarate dehydrogenase E1 component: J0663_07410. Then: 3-Carboxy-1-hydroxypropyl-ThPP + Enzyme N6-(lipoyl)lysine <=> [Dihydrolipoyllysine-residue succinyltransferase] S-succinyldihydrolipoyllysine + Thiamin diphosphate (R03316, EC 1.2.4.2). Catalysed by 2-oxoglutarate dehydrogenase E1 component: J0663_07410. Alternatively: 2-Oxoglutarate + Enzyme N6-(lipoyl)lysine <=> [Dihydrolipoyllysine-residue succinyltransferase] S-succinyldihydrolipoyllysine + CO2 (R01700, EC 1.2.4.2). Catalysed by 2-oxoglutarate dehydrogenase E1 component: J0663_07410.
5) [Dihydrolipoyllysine-residue succinyltransferase] S-succinyldihydrolipoyllysine => Succinyl-CoA + Enzyme N6-(dihydrolipoyl)lysine. Succinyl-CoA + Enzyme N6-(dihydrolipoyl)lysine <=> CoA + [Dihydrolipoyllysine-residue succinyltransferase] S-succinyldihydrolipoyllysine (R02570, EC 2.3.1.61). Catalysed by 2-oxoglutarate dehydrogenase E2 component (dihydrolipoamide succinyltransferase): odhB (J0663_07400).
6) Enzyme N6-(dihydrolipoyl)lysine => Enzyme N6-(lipoyl)lysine. Enzyme N6-(dihydrolipoyl)lysine + NAD+ <=> Enzyme N6-(lipoyl)lysine + NADH + H+ (R07618, EC 1.8.1.4). Catalysed by dihydrolipoyl dehydrogenase: J0663_07375, lpdA (J0663_19090), lpdA (J0663_28620).
7) Succinyl-CoA <=> Succinate. ATP + Succinate + CoA <=> ADP + Orthophosphate + Succinyl-CoA (R00405, EC 6.2.1.5). Catalysed by succinyl-CoA synthetase alpha subunit: sucD (J0663_07415); succinyl-CoA synthetase beta subunit: sucC (J0663_07420). Alternatively: Succinyl-CoA + Acetate <=> Acetyl-CoA + Succinate (R10343, EC 2.8.3.18). Catalysed by succinyl-CoA:acetate CoA-transferase: J0663_24460.
8) Succinate <=> Fumarate. Quinone + Succinate <=> Hydroquinone + Fumarate (R02164, EC 1.3.5.1). Catalysed by succinate dehydrogenase flavoprotein subunit: J0663_07445; succinate dehydrogenase iron-sulfur subunit: J0663_07440; succinate dehydrogenase cytochrome b subunit: sdhC (J0663_07455); succinate dehydrogenase membrane anchor subunit: sdhD (J0663_07450).
9) Fumarate <=> (S)-Malate. (S)-Malate <=> Fumarate + H2O (R01082, EC 4.2.1.2). Catalysed by fumarate hydratase, class I: J0663_21520.
10) (S)-Malate <=> Oxaloacetate. (S)-Malate + NAD+ <=> Oxaloacetate + NADH + H+ (R00342, EC 1.1.1.37). Catalysed by malate dehydrogenase: mdh (J0663_07425).

[Glycolysis, core module involving three-carbon compounds (module M00002, complete in this genome)]
1) Glycerone phosphate <=> D-Glyceraldehyde 3-phosphate. D-Glyceraldehyde 3-phosphate <=> Glycerone phosphate (R01015, EC 5.3.1.1). Catalysed by triosephosphate isomerase (TIM): J0663_20380.
2) D-Glyceraldehyde 3-phosphate <=> 3-Phospho-D-glyceroyl phosphate. D-Glyceraldehyde 3-phosphate + Orthophosphate + NAD+ <=> 3-Phospho-D-glyceroyl phosphate + NADH + H+ (R01061, EC 1.2.1.12). Catalysed by glyceraldehyde 3-phosphate dehydrogenase (phosphorylating): gap (J0663_05350).
3) 3-Phospho-D-glyceroyl phosphate <=> 3-Phospho-D-glycerate. ATP + 3-Phospho-D-glycerate <=> ADP + 3-Phospho-D-glyceroyl phosphate (R01512, EC 2.7.2.3). Catalysed by phosphoglycerate kinase: J0663_05370.
4) 3-Phospho-D-glycerate <=> 2-Phospho-D-glycerate. 2-Phospho-D-glycerate <=> 3-Phospho-D-glycerate (R01518, EC 5.4.2.11). Catalysed by 2,3-bisphosphoglycerate-dependent phosphoglycerate mutase: J0663_09530, J0663_21275.
5) 2-Phospho-D-glycerate <=> Phosphoenolpyruvate. 2-Phospho-D-glycerate <=> Phosphoenolpyruvate + H2O (R00658, EC 4.2.1.11). Catalysed by enolase 1/2/3: eno (J0663_19055).
6) Phosphoenolpyruvate => Pyruvate. ATP + Pyruvate <=> ADP + Phosphoenolpyruvate (R00200, EC 2.7.1.40). Catalysed by pyruvate kinase: pyk (J0663_05600).

[Glyoxylate cycle (module M00012, complete in this genome)]
1) Acetyl-CoA + Oxaloacetate <=> Citrate. Reaction R00351 (gltA, J0663_20360, J0663_20365), as in step 1 of module M00009.
2) Citrate => cis-Aconitate. Reaction R01325 (acnA), as in step 2 of module M00009.
3) cis-Aconitate => Isocitrate. Reaction R01900 (acnA), as in step 2 of module M00009.
4) Isocitrate => Glyoxylate. Isocitrate <=> Succinate + Glyoxylate (R00479, EC 4.1.3.1). Catalysed by isocitrate/methylisocitrate lyase: aceA (J0663_12370).
5) Acetyl-CoA + Glyoxylate <=> (S)-Malate. (S)-Malate + CoA <=> Acetyl-CoA + H2O + Glyoxylate (R00472, EC 2.3.3.9). Catalysed by malate synthase: J0663_08925.
6) (S)-Malate <=> Oxaloacetate. Reaction R00342 (mdh), as in step 10 of module M00009.

[Entner-Doudoroff pathway, glucose-6P => glyceraldehyde-3P + pyruvate (module M00008, complete in this genome)]
1) beta-D-Glucose 6-phosphate => D-Glucono-1,5-lactone 6-phosphate. Reaction R02736 (zwf, J0663_14670), as in step 1 of module M00004.
2) D-Glucono-1,5-lactone 6-phosphate => 6-Phospho-D-gluconate. Reaction R02035 (pgl), as in step 2 of module M00004.
3) 6-Phospho-D-gluconate => 2-Dehydro-3-deoxy-6-phospho-D-gluconate. 6-Phospho-D-gluconate <=> 2-Dehydro-3-deoxy-6-phospho-D-gluconate + H2O (R02036, EC 4.2.1.12). Catalysed by phosphogluconate dehydratase: edd (J0663_12310).
4) 2-Dehydro-3-deoxy-6-phospho-D-gluconate <=> D-Glyceraldehyde 3-phosphate + Pyruvate (R05605, EC 4.1.2.14). Catalysed by 2-dehydro-3-deoxyphosphogluconate aldolase / (4S)-4-hydroxy-2-oxoglutarate aldolase: J0663_06135.

[Glycine cleavage system (module M00621, complete in this genome)]
1) Glycine + Lipoylprotein <=> [Protein]-S8-aminomethyldihydrolipoyllysine + CO2 (R03425, EC 1.4.4.2). Catalysed by glycine cleavage system P protein (glycine dehydrogenase): gcvP (J0663_20690).
2) [Protein]-S8-aminomethyldihydrolipoyllysine + Tetrahydrofolate <=> Dihydrolipoylprotein + 5,10-Methylenetetrahydrofolate + Ammonia (R04125, EC 2.1.2.10). Catalysed by glycine cleavage system T protein (aminomethyltransferase): gcvT (J0663_20680), J0663_26885, J0663_26930.
3) Dihydrolipoylprotein => Lipoylprotein. Dihydrolipoylprotein + NAD+ <=> Lipoylprotein + NADH + H+ (R03815, EC 1.8.1.4). Catalysed by dihydrolipoyl dehydrogenase: J0663_07375, lpdA.
4) From the substrate of step 2: Glycine + Tetrahydrofolate => Ammonia + 5,10-Methylenetetrahydrofolate. Glycine + Tetrahydrofolate + NAD+ <=> 5,10-Methylenetetrahydrofolate + Ammonia + CO2 + NADH + H+ (R01221, EC 1.4.1.27). Catalysed by glycine cleavage system P protein (glycine dehydrogenase): gcvP; dihydrolipoyl dehydrogenase: J0663_07375, lpdA; glycine cleavage system T protein (aminomethyltransferase): gcvT, J0663_26885, J0663_26930; glycine cleavage system H protein: gcvH (J0663_20685).

[Serine biosynthesis, glycerate-3P => serine (module M00020, complete in this genome)]
1) 3-Phospho-D-glycerate => 3-Phosphonooxypyruvate. 3-Phospho-D-glycerate + NAD+ <=> 3-Phosphonooxypyruvate + NADH + H+ (R01513, EC 1.1.1.95). Catalysed by D-3-phosphoglycerate dehydrogenase / 2-oxoglutarate reductase: J0663_05115, J0663_14115, J0663_23750.
2) 3-Phosphonooxypyruvate => O-Phospho-L-serine. O-Phospho-L-serine + 2-Oxoglutarate <=> 3-Phosphonooxypyruvate + L-Glutamate (R04173, EC 2.6.1.52). Catalysed by phosphoserine aminotransferase: J0663_05120.
3) O-Phospho-L-serine => L-Serine. O-Phospho-L-serine + H2O <=> L-Serine + Orthophosphate (R00582, EC 3.1.3.3). Catalysed by phosphoserine phosphatase: serB (J0663_01460).

[Propanoyl-CoA metabolism, propanoyl-CoA => succinyl-CoA (module M00741, complete in this genome)]
1) Propanoyl-CoA => (S)-Methylmalonyl-CoA. ATP + Propanoyl-CoA + HCO3- <=> ADP + Orthophosphate + (S)-Methylmalonyl-CoA (R01859, EC 6.4.1.3). Catalysed by propionyl-CoA carboxylase alpha subunit: J0663_20610; propionyl-CoA carboxylase beta subunit: J0663_20635.
2) (S)-Methylmalonyl-CoA => (R)-Methylmalonyl-CoA. (R)-Methylmalonyl-CoA <=> (S)-Methylmalonyl-CoA (R02765, EC 5.1.99.1). Catalysed by methylmalonyl-CoA/ethylmalonyl-CoA epimerase: mce (J0663_17025).
3) (R)-Methylmalonyl-CoA <=> Succinyl-CoA (R00833, EC 5.4.99.2). Catalysed by methylmalonyl-CoA mutase: scpA (J0663_22740).

[Cysteine biosynthesis, serine => cysteine (module M00021, complete in this genome)]
1) L-Serine => O-Acetyl-L-serine. L-Serine + Acetyl-CoA <=> O-Acetyl-L-serine + CoA (R00586, EC 2.3.1.30). Catalysed by serine O-acetyltransferase: cysE (J0663_06085), cysE (J0663_18915).
2) O-Acetyl-L-serine + Hydrogen sulfide => L-Cysteine. O-Acetyl-L-serine + Hydrogen sulfide <=> L-Cysteine + Acetate (R00897, EC 2.5.1.47). Catalysed by cysteine synthase: cysK (J0663_10375), J0663_17870.

[Phosphate acetyltransferase-acetate kinase pathway, acetyl-CoA => acetate (module M00579, complete in this genome)]
1) Acetyl-CoA <=> Acetyl phosphate. Acetyl-CoA + Orthophosphate <=> CoA + Acetyl phosphate (R00230, EC 2.3.1.8). Catalysed by phosphate acetyltransferase: J0663_17840.
2) Acetyl phosphate <=> Acetate. ATP + Acetate <=> ADP + Acetyl phosphate (R00315, EC 2.7.2.1). Catalysed by acetate kinase: J0663_05045, J0663_17845, J0663_24255.

[CAM (Crassulacean acid metabolism), light (module M00169, complete in this genome)]
1) (S)-Malate <=> Pyruvate + CO2. (S)-Malate + NADP+ <=> Pyruvate + CO2 + NADPH + H+ (R00216, EC 1.1.1.40). Catalysed by malate dehydrogenase (oxaloacetate-decarboxylating)(NADP+): J0663_10725, J0663_21290.
2) Pyruvate => Phosphoenolpyruvate. ATP + Pyruvate + Orthophosphate <=> AMP + Phosphoenolpyruvate + Diphosphate (R00206, EC 2.7.9.1). Catalysed by pyruvate, orthophosphate dikinase: J0663_13700.

[Reductive pentose phosphate cycle (Calvin cycle) (module M00165, partly present)]
1) CO2 + D-Ribulose 1,5-bisphosphate => 3-Phospho-D-glycerate. Reaction R00024. No gene is listed for this step.
2) 3-Phospho-D-glycerate <=> 3-Phospho-D-glyceroyl phosphate. Reaction R01512 (J0663_05370), as in step 3 of module M00002.
3) 3-Phospho-D-glyceroyl phosphate <=> D-Glyceraldehyde 3-phosphate. Reaction R01061 (gap), as in step 2 of module M00002.
4) D-Glyceraldehyde 3-phosphate <=> Glycerone phosphate. Reaction R01015 (J0663_20380), as in step 1 of module M00002.
5) D-Glyceraldehyde 3-phosphate + Glycerone phosphate <=> D-Fructose 1,6-bisphosphate. D-Fructose 1,6-bisphosphate <=> Glycerone phosphate + D-Glyceraldehyde 3-phosphate (R01068, EC 4.1.2.13). Catalysed by fructose-bisphosphate aldolase, class I: J0663_05375.
6) D-Fructose 1,6-bisphosphate => D-Fructose 6-phosphate. Reaction R00762. No gene is listed for this step.
7) D-Fructose 6-phosphate + D-Glyceraldehyde 3-phosphate <=> D-Erythrose 4-phosphate + D-Xylulose 5-phosphate. Reaction R01067 (tkt, J0663_21575, J0663_21580), as in step 8 of module M00004.
8) D-Erythrose 4-phosphate + Glycerone phosphate => Sedoheptulose 1,7-bisphosphate. Sedoheptulose 1,7-bisphosphate <=> Glycerone phosphate + D-Erythrose 4-phosphate (R01829, EC 4.1.2.13). Catalysed by fructose-bisphosphate aldolase, class I: J0663_05375.
9) From the product of step 7: D-Erythrose 4-phosphate + D-Fructose 6-phosphate <=> Sedoheptulose 7-phosphate + D-Glyceraldehyde 3-phosphate. Reaction R08575 (tal), as in step 7 of module M00004.
10) From the product of step 8: Sedoheptulose 1,7-bisphosphate => Sedoheptulose 7-phosphate. Reaction R01845. No gene is listed for this step.
11) Sedoheptulose 7-phosphate + D-Glyceraldehyde 3-phosphate <=> D-Ribose 5-phosphate + D-Xylulose 5-phosphate. Reaction R01641 (tkt, J0663_21575, J0663_21580), as in step 6 of module M00004.
12) D-Ribose 5-phosphate <=> D-Ribulose 5-phosphate. Reaction R01056 (rpiA), as in step 5 of module M00004.
13) From the product of step 11: D-Xylulose 5-phosphate <=> D-Ribulose 5-phosphate. Reaction R01529 (J0663_20865, J0663_24550), as in step 4 of module M00004.
14) D-Ribulose 5-phosphate => D-Ribulose 1,5-bisphosphate. Reaction R01523. No gene is listed for this step.

[Reductive citrate cycle (Arnon-Buchanan cycle) (module M00173, partly present)]
1) Acetyl-CoA <=> Pyruvate. Reaction R01196 or R10866. No gene is listed for this step.
2) Pyruvate => Phosphoenolpyruvate. ATP + Pyruvate + H2O <=> AMP + Phosphoenolpyruvate + Orthophosphate (R00199, EC 2.7.9.2). Catalysed by pyruvate, water dikinase: ppsA (J0663_24340). Alternatively: Reaction R00206 (J0663_13700), as in step 2 of module M00169.
3) Phosphoenolpyruvate => Oxaloacetate. Reaction R00345. No gene is listed for this step.
Alternative to steps 2-3: Pyruvate => Oxaloacetate. ATP + Pyruvate + HCO3- <=> ADP + Orthophosphate + Oxaloacetate (R00344, EC 6.4.1.1). Catalysed by pyruvate carboxylase: pyc (J0663_08015).
4) Oxaloacetate <=> (S)-Malate. Reaction R00342 (mdh), as in step 10 of module M00009.
5) (S)-Malate <=> Fumarate. Reaction R01082 (J0663_21520), as in step 9 of module M00009.
6) Fumarate <=> Succinate. Reaction R02164 (J0663_07445, J0663_07440, sdhC, sdhD), as in step 8 of module M00009.
7) Succinate <=> Succinyl-CoA. Reaction R00405 (sucD, sucC), as in step 7 of module M00009.
8) Succinyl-CoA <=> 2-Oxoglutarate. Reaction R01197. No gene is listed for this step.
9) 2-Oxoglutarate <=> Isocitrate. Reaction R00267 (J0663_21105), as in step 3 of module M00009.
10) Isocitrate => cis-Aconitate. Reaction R01900 (acnA), as in step 2 of module M00009.
11) cis-Aconitate => Citrate. Reaction R01325 (acnA), as in step 2 of module M00009.
12) Citrate => (3S)-Citryl-CoA. Reaction R01322. No gene is listed for this step.
13) (3S)-Citryl-CoA => Oxaloacetate + Acetyl-CoA. Reaction R00354. No gene is listed for this step.

[Formaldehyde assimilation, serine pathway (module M00346, partly present)]
1) Glycine => L-Serine. 5,10-Methylenetetrahydrofolate + Glycine + H2O <=> Tetrahydrofolate + L-Serine (R00945, EC 2.1.2.1). Catalysed by glycine hydroxymethyltransferase: J0663_16495.
2) L-Serine => Hydroxypyruvate. Reaction R00588. No gene is listed for this step.
3) Hydroxypyruvate => D-Glycerate. D-Glycerate + NAD+ <=> Hydroxypyruvate + NADH + H+ (R01388, EC 1.1.1.29). Catalysed by glycerate dehydrogenase: J0663_14090.
4) D-Glycerate => 2-Phospho-D-glycerate. D-Glycerate + ATP <=> 2-Phospho-D-glycerate + ADP (R08572, EC 2.7.1.165). Catalysed by glycerate 2-kinase: J0663_17955.
5) 2-Phospho-D-glycerate <=> Phosphoenolpyruvate. Reaction R00658 (eno), as in step 5 of module M00002.
6) Phosphoenolpyruvate => Oxaloacetate. Reaction R00345. No gene is listed for this step.
7) Oxaloacetate <=> (S)-Malate. Reaction R00342 (mdh), as in step 10 of module M00009.
8) (S)-Malate => L-Malyl-CoA. Reaction R01256. No gene is listed for this step.
9) L-Malyl-CoA <=> Glyoxylate. Reaction R00473. No gene is listed for this step.
10) Glyoxylate => Glycine. Reaction R00588. No gene is listed for this step.

[Further reactions]
Acetyl-CoA => Malonyl-CoA. ATP + Acetyl-CoA + HCO3- <=> ADP + Orthophosphate + Malonyl-CoA (R00742, EC 6.4.1.2). Catalysed by acetyl-CoA carboxylase, biotin carboxylase subunit: accC (J0663_18360), J0663_29490; acetyl-CoA carboxylase carboxyl transferase subunit beta: J0663_08775; acetyl-CoA carboxylase biotin carboxyl carrier protein: J0663_18365, J0663_29495.
3-Hydroxypropionyl-CoA => Propenoyl-CoA. 3-Hydroxypropionyl-CoA <=> Propenoyl-CoA + H2O (R03045, EC 4.2.1.17). Catalysed by 3-hydroxyacyl-CoA dehydrogenase / enoyl-CoA hydratase / 3-hydroxybutyryl-CoA epimerase: J0663_11545.
Crotonoyl-CoA <=> (S)-3-Hydroxybutanoyl-CoA. (S)-3-Hydroxybutanoyl-CoA <=> Crotonoyl-CoA + H2O (R03026, EC 4.2.1.150, 4.2.1.17). Catalysed by short-chain-enoyl-CoA hydratase: J0663_17540; 3-hydroxyacyl-CoA dehydrogenase / enoyl-CoA hydratase / 3-hydroxybutyryl-CoA epimerase: J0663_11545.
(S)-3-Hydroxybutanoyl-CoA <=> Acetoacetyl-CoA. (S)-3-Hydroxybutanoyl-CoA + NAD+ <=> Acetoacetyl-CoA + NADH + H+ (R01975, EC 1.1.1.35). Catalysed by 3-hydroxyacyl-CoA dehydrogenase / enoyl-CoA hydratase / 3-hydroxybutyryl-CoA epimerase: J0663_11545.
Acetoacetyl-CoA <=> Acetyl-CoA. 2 Acetyl-CoA <=> CoA + Acetoacetyl-CoA (R00238, EC 2.3.1.9). Catalysed by acetyl-CoA C-acetyltransferase: J0663_08100, J0663_11540, J0663_25050, J0663_28595.
Acetoacetyl-CoA <=> (R)-3-Hydroxybutanoyl-CoA. (R)-3-Hydroxybutanoyl-CoA + NADP+ <=> Acetoacetyl-CoA + NADPH + H+ (R01977, EC 1.1.1.36). Catalysed by acetoacetyl-CoA reductase: J0663_08105.
(2S)-Ethylmalonyl-CoA <=> (2R)-Ethylmalonyl-CoA (R09979, EC 5.1.99.1). Catalysed by methylmalonyl-CoA/ethylmalonyl-CoA epimerase: mce.
alpha-D-Glucose => alpha-D-Glucose 6-phosphate. ATP + alpha-D-Glucose <=> ADP + alpha-D-Glucose 6-phosphate (R01786, EC 2.7.1.2). Catalysed by glucokinase: J0663_09545, J0663_24345; glucokinase: J0663_24545.
Acetate => Acetyl-CoA. ATP + Acetate + CoA <=> AMP + Diphosphate + Acetyl-CoA (R00235, EC 6.2.1.1). Catalysed by acetyl-CoA synthetase: J0663_06795, acs (J0663_08585), acs (J0663_30705).
Formate + Tetrahydrofolate => 10-Formyltetrahydrofolate. Tetrahydrofolate + Formate + ATP <=> ADP + Orthophosphate + 10-Formyltetrahydrofolate (R00943, EC 6.3.4.3). Catalysed by formate--tetrahydrofolate ligase: J0663_02895.
10-Formyltetrahydrofolate => 5,10-Methenyltetrahydrofolate. 5,10-Methenyltetrahydrofolate + H2O <=> 10-Formyltetrahydrofolate + H+ (R01655, EC 3.5.4.9). Catalysed by methylenetetrahydrofolate dehydrogenase (NADP+) / methenyltetrahydrofolate cyclohydrolase: folD (J0663_12255), folD (J0663_26880).
5,10-Methenyltetrahydrofolate => 5,10-Methylenetetrahydrofolate. 5,10-Methylenetetrahydrofolate + NADP+ <=> 5,10-Methenyltetrahydrofolate + NADPH (R01220, EC 1.5.1.5). Catalysed by methylenetetrahydrofolate dehydrogenase (NADP+) / methenyltetrahydrofolate cyclohydrolase: folD.
5,10-Methylenetetrahydrofolate => 5-Methyltetrahydrofolate. 5-Methyltetrahydrofolate + NAD+ <=> 5,10-Methylenetetrahydrofolate + NADH + H+ (R07168, EC 1.5.1.54). Catalysed by methylenetetrahydrofolate reductase (NADH): metF (J0663_01875).
Propanoyl-CoA => Propenoyl-CoA. Electron-transferring flavoprotein + Propanoyl-CoA <=> Reduced electron-transferring flavoprotein + Propenoyl-CoA (R04432, EC 1.3.8.1). Catalysed by butyryl-CoA dehydrogenase: J0663_28600.
3-Oxopropanoate => Acetyl-CoA. 3-Oxopropanoate + CoA + NAD+ <=> Acetyl-CoA + CO2 + NADH + H+ (R00705, EC 1.2.1.18, 1.2.1.27). Catalysed by malonate-semialdehyde dehydrogenase (acetylating) / methylmalonate-semialdehyde dehydrogenase: J0663_12445.
3-Oxopropanoate => Acetyl-CoA. 3-Oxopropanoate + CoA + NADP+ <=> Acetyl-CoA + CO2 + NADPH + H+ (R00706, EC 1.2.1.18). Catalysed by malonate-semialdehyde dehydrogenase (acetylating) / methylmalonate-semialdehyde dehydrogenase: J0663_12445.
2-Dehydro-3-deoxy-D-gluconate => 2-Dehydro-3-deoxy-6-phospho-D-gluconate. ATP + 2-Dehydro-3-deoxy-D-gluconate <=> ADP + 2-Dehydro-3-deoxy-6-phospho-D-gluconate (R01541, EC 2.7.1.45). Catalysed by 2-dehydro-3-deoxygluconokinase: J0663_03015.
Oxaloacetate => Phosphoenolpyruvate. ATP + Oxaloacetate <=> ADP + Phosphoenolpyruvate + CO2 (R00341, EC 4.1.1.49). Catalysed by phosphoenolpyruvate carboxykinase (ATP): J0663_08845.
D-Ribose 5-phosphate <=> 5-Phospho-alpha-D-ribose 1-diphosphate. ATP + D-Ribose 5-phosphate <=> AMP + 5-Phospho-alpha-D-ribose 1-diphosphate (R01049, EC 2.7.6.1). Catalysed by ribose-phosphate pyrophosphokinase: J0663_02630.
(Z)-But-2-ene-1,2,3-tricarboxylate <=> (2S,3R)-3-Hydroxybutane-1,2,3-tricarboxylate. (2S,3R)-3-Hydroxybutane-1,2,3-tricarboxylate <=> (Z)-But-2-ene-1,2,3-tricarboxylate + H2O (R04425, EC 4.2.1.99). Catalysed by aconitate hydratase A / 2-methylisocitrate dehydratase: acnA.
Pyruvate => Acetyl-CoA. Pyruvate + CoA + NAD+ <=> Acetyl-CoA + CO2 + NADH + H+ (R00209, EC 1.2.1.104). Catalysed by pyruvate dehydrogenase E1 component subunit alpha: pdhA (J0663_19065); pyruvate dehydrogenase E1 component subunit beta: J0663_19070; dihydrolipoyl dehydrogenase: J0663_07375, lpdA; pyruvate dehydrogenase E2 component (dihydrolipoyllysine-residue acetyltransferase): J0663_19075.
Butanoyl-CoA => Crotonoyl-CoA. Butanoyl-CoA + FAD <=> FADH2 + Crotonoyl-CoA (R01175, EC 1.3.8.1). Catalysed by butyryl-CoA dehydrogenase: J0663_28600.
(S)-3-Hydroxybutanoyl-CoA <=> Acetoacetyl-CoA. (S)-3-Hydroxybutanoyl-CoA + NADP+ <=> Acetoacetyl-CoA + NADPH + H+ (R01976, EC 1.1.1.157). Catalysed by 3-hydroxybutyryl-CoA dehydrogenase: J0663_06895.
2-Oxoglutarate => Succinyl-CoA. 2-Oxoglutarate + CoA + NAD+ <=> Succinyl-CoA + CO2 + NADH + H+ (R08549, EC 1.2.1.105). Catalysed by 2-oxoglutarate dehydrogenase E1 component: J0663_07410; dihydrolipoyl dehydrogenase: J0663_07375, lpdA; 2-oxoglutarate dehydrogenase E2 component (dihydrolipoamide succinyltransferase): odhB.
alpha-D-Glucose 6-phosphate <=> beta-D-Fructose 6-phosphate (R02740, EC 5.3.1.9). Catalysed by glucose-6-phosphate isomerase: pgi.
L-Serine => Ammonia + Pyruvate. L-Serine <=> Pyruvate + Ammonia (R00220, EC 4.3.1.17, 4.3.1.19). Catalysed by L-serine dehydratase: J0663_20520; threonine dehydratase: J0663_05555, ilvA (J0663_17755), eutB (J0663_22900), J0663_23645; L-serine/L-threonine ammonia-lyase: J0663_08480.
Ammonia => Carbamoyl phosphate. ATP + Ammonia + HCO3- <=> ADP + Carbamoyl phosphate + H2O (R00150, EC 2.7.2.2). Catalysed by carbamate kinase: arcC (J0663_25670).
Formate => CO2. Formate + NAD+ <=> H+ + CO2 + NADH (R00519, EC 1.17.1.9). Catalysed by formate dehydrogenase major subunit: fdhF (J0663_07250); formate dehydrogenase iron-sulfur subunit: J0663_07255; formate dehydrogenase subunit delta: J0663_07240; formate dehydrogenase subunit gamma: J0663_07260.
D-Gluconic acid => 6-Phospho-D-gluconate. ATP + D-Gluconic acid <=> ADP + 6-Phospho-D-gluconate (R01737, EC 2.7.1.12). Catalysed by gluconokinase: J0663_12480, J0663_29260.
Formaldehyde => Formate. S-Formylglutathione + H2O <=> Formate + Glutathione (R00527, EC 3.1.2.12). Catalysed by S-formylglutathione hydrolase: fghA (J0663_23820).
Formaldehyde => Formate. Formaldehyde + NAD+ + H2O <=> Formate + NADH + H+ (R00604, EC 1.2.1.46). Catalysed by glutathione-independent formaldehyde dehydrogenase: fdhA (J0663_29145).
Formaldehyde => Formate. Glutathione + Formaldehyde <=> S-(Hydroxymethyl)glutathione (R06982, EC 4.4.1.22). Catalysed by S-(hydroxymethyl)glutathione synthase: gfa (J0663_23815).
Formaldehyde => Formate. S-(Hydroxymethyl)glutathione + NAD+ <=> S-Formylglutathione + NADH + H+ (R06983, EC 1.1.1.284). Catalysed by S-(hydroxymethyl)glutathione dehydrogenase / alcohol dehydrogenase: J0663_23825.
D-Glucono-1,5-lactone => D-Gluconic acid. D-Glucono-1,5-lactone + H2O <=> D-Gluconic acid (R01519, EC 3.1.1.17). Catalysed by gluconolactonase: J0663_06465, J0663_24215, J0663_29235.

[Modules complete in this genome]
Serine biosynthesis, glycerate-3P => serine (M00020)
Cysteine biosynthesis, serine => cysteine (M00021)
Citrate cycle, first carbon oxidation, oxaloacetate => 2-oxoglutarate (M00010)
Citrate cycle, second carbon oxidation, 2-oxoglutarate => oxaloacetate (M00011)
Glyoxylate cycle (M00012)
Glycolysis, core module involving three-carbon compounds (M00002)
Pentose phosphate pathway (Pentose phosphate cycle) (M00004)
PRPP biosynthesis, ribose-5P => PRPP (M00005)
Pentose phosphate pathway, oxidative phase, glucose-6P => ribulose-5P (M00006)
Pentose phosphate pathway, non-oxidative phase, fructose-6P => ribose-5P (M00007)
Entner-Doudoroff pathway, glucose-6P => glyceraldehyde-3P + pyruvate (M00008)
Citrate cycle (TCA cycle, Krebs cycle) (M00009)
Propanoyl-CoA metabolism, propanoyl-CoA => succinyl-CoA (M00741)
Glycine cleavage system (M00621)
Phosphate acetyltransferase-acetate kinase pathway, acetyl-CoA => acetate (M00579)
Pyruvate oxidation, pyruvate => acetyl-CoA (M00307)
CAM (Crassulacean acid metabolism), light (M00169)
